SRR22360824_bin.10 (ParkinsonLab/Chicken_microbiome): L-isoleucine biosynthesis III
Organism: an organism or community that the file does not name
7 reactions and 2 genes.

reaction | equation | compartment | EC | gene rule | PMID
rxn00806_c0: L-Leucine:2-oxoglutarate aminotransferase | 2-Oxoglutarate + L-Leucine ⇌ L-Glutamate + 4MOP | cytosol | 2.6.1.42 | k141_15568_4039_5079 | -
rxn00903_c0: L-Valine:2-oxoglutarate aminotransferase | 2-Oxoglutarate + L-Valine ⇌ L-Glutamate + 3-Methyl-2-oxobutanoate | cytosol | 2.6.1.42 | k141_15568_4039_5079 | -
rxn01575_c0: L-Isoleucine:2-oxoglutarate aminotransferase | 2-Oxoglutarate + L-Isoleucine ⇌ L-Glutamate + 3MOP | cytosol | 2.6.1.42 | k141_15568_4039_5079 | -
rxn00898_c0: 2,3-Dihydroxy-3-methylbutanoate hydro-lyase | 2,3-Dihydroxy-isovalerate → H2O + 3-Methyl-2-oxobutanoate | cytosol | 4.2.1.9 | k141_176568_6857_8251 | -
rxn03437_c0: (R)-2,3-Dihydroxy-3-methylpentanoate hydro-lyase | 2,3-Dihydroxy-3-methylvalerate → H2O + 3MOP | cytosol | 4.2.1.9 | k141_176568_6857_8251 | -
rxn09889_c0: dihydroxy-acid dehydratase (2,3-dihydroxy-3-methylpentanoate) | 2,3-Dihydroxy-3-methylvalerate → H2O + (R)-2-Oxo-3-methylpentanoate | cytosol | 4.2.1.9 | k141_176568_6857_8251 | -
rxn15467_c0: (R)-2,3-Dihydroxy-3-methylbutanoate hydro-lyase | (2R)-2,3-dihydroxy-3-methylbutanoate → H2O + 3-Methyl-2-oxobutanoate | cytosol | 4.2.1.9 | k141_176568_6857_8251 | -

Genes: k141_15568_4039_5079, k141_176568_6857_8251